Path2Models BMID000000141824: Reactions with no subsystem (part 3 of 3)
Organism: Campylobacter concisus (strain 13826)
493 reactions and 304 genes.

reaction | equation | compartment | EC | gene rule | PMID
MNXR62576_i | 2 H(+) + a reduced hydrogenase 3 ⇌ an oxidized hydrogenase 3 + H2 | intracellular | - | MetaCyc_GHAC_276_MONOMER | -
MNXR22038_i | H(+) + a reduced hydrogenase 3 + CO(2) ⇌ an oxidized hydrogenase 3 + formate | intracellular | - | MetaCyc_GHAC_327_MONOMER or MetaCyc_GHAC_1805_MONOMER or MetaCyc_GHAC_2128_MONOMER | -
glycinamide ribonucleotide transformylase | H(+) + N(2)-formyl-N(1)-(5-phospho-D-ribosyl)glycinamide(2-) + ADP + phosphate ⇌ ATP + formate + N(1)-(5-phospho-D-ribosyl)glycinamide(1-) | intracellular | 2.1.2.- | - | -
Formyl-L-methionyl peptide amidohydrolase | H2O + formyl-L-methionyl peptide ⇌ H(+) + formate + methionyl peptide | intracellular | 3.5.1.88 | MetaCyc_GHAC_73_MONOMER | -
GTP 7,8-8,9-dihydrolase | H2O + GTP ⇌ H(+) + formate + 7,8-dihydroneopterin 3'-triphosphate(4-) | intracellular | 3.5.4.16 | MetaCyc_GHAC_78_MONOMER or MetaCyc_GHAC_1766_MONOMER | -
MNXR22345_i | H(+) + NADH(2-) + 3-[(3aS,4S,5R,7aS)-5-hydroxy-7a-methyl-1-oxo-octahydro-1H-inden-4-yl]-3-oxopropanoyl-CoA ⇌ NAD(+) + 3-[(3aS,4S,5R,7aS)-5-hydroxy-7a-methyl-1-oxo-octahydro-1H-inden-4-yl]-3-hydroxypropanoyl-CoA | intracellular | 1.1.1.35 | - | -
MNXR22344_i | H2O + (2E)-3-[(3aS,4S,5R,7aS)-5-hydroxy-7a-methyl-1-oxo-octahydro-1H-inden-4-yl]prop-2-enoyl-CoA ⇌ 3-[(3aS,4S,5R,7aS)-5-hydroxy-7a-methyl-1-oxo-octahydro-1H-inden-4-yl]-3-hydroxypropanoyl-CoA | intracellular | 4.2.1.- | - | -
MNXR62675_i | H(+) + NADH(2-) + propanoyl-CoA ⇌ CoA + NAD(+) + propanal | intracellular | 1.2.1.- | - | -
MNXR21503_i | H(+) + NADH(2-) + 3-dehydrocholate ⇌ isocholate + NAD(+) | intracellular | - | - | -
MNXR22917_i | H(+) + NADH(2-) + a [2-oxoglutarate dehydrogenase E2 protein] N6-lipoyl-L-lysine ⇌ a [2-oxoglutarate dehydrogenase E2 protein] N6-dihydrolipoyl-L-lysine + NAD(+) | intracellular | 1.8.1.4 | - | -
MNXR61625_i | CoA + 2-oxoglutarate + NAD(+) ⇌ NADH(2-) + CO(2) + succinyl-CoA | intracellular | - | MetaCyc_GHAC_1237_MONOMER | -
MNXR64155_i | acetoacetate + succinyl-CoA ⇌ succinate(2-) + acetoacetyl-CoA | intracellular | 2.8.3.5 | - | -
MNXR61623_i | acetoacetate + butanoyl-CoA ⇌ butyrate + acetoacetyl-CoA | intracellular | 2.8.3.9 | - | -
MNXR64187_i | ADP + phosphate + succinyl-CoA ⇌ CoA + succinate(2-) + ATP | intracellular | 6.2.1.5 | - | -
MNXR64196_i | H2O + (S)-2,3,4,5-tetrahydrodipicolinate(2-) + succinyl-CoA ⇌ CoA + L-2-succinylamino-6-oxoheptanedioate(3-) | intracellular | 2.3.1.117 | MetaCyc_GHAC_1476_MONOMER | -
MNXR61836_i | H(+) + glycine + succinyl-CoA ⇌ CoA + CO(2) + 5-aminolevulinate | intracellular | 2.3.1.37 | - | -
MNXR63796_i | H(+) + a dodecanoyl-[acp] + malonyl-CoA ⇌ CoA + CO(2) + a 3-oxo-myristoyl-[acp] | intracellular | 2.3.1.41 | MetaCyc_GHAC_989_MONOMER or MetaCyc_GHAC_1633_MONOMER | -
MNXR24112_i | H(+) + pyruvate + a [pyruvate dehydrogenase E2 protein] N6-lipoyl-L-lysine ⇌ CO(2) + a [pyruvate dehydrogenase E2 protein] N6-S-acetyldihydrolipoyl-L-lysine | intracellular | 1.2.4.1 | - | -
MNXR62612_i | Thiamine diphosphate + a [pyruvate dehydrogenase E2 protein] N6-S-acetyldihydrolipoyl-L-lysine ⇌ a [pyruvate dehydrogenase E2 protein] N6-lipoyl-L-lysine + 2-Hydroxyethyl-ThPP | intracellular | - | - | -
2-Acetolactate pyruvate-lyase (carboxylating) | pyruvate + 2-Hydroxyethyl-ThPP ⇌ H(+) + 2-acetyllactate + Thiamine diphosphate | intracellular | 2.2.1.6 | CCC13826_0139 or CCC13826_0140 | -
MNXR64018_i | a cis-delta19-C38:1-[acp] + a malonyl-[acp] ⇌ a cis-delta21-3-oxo-C40:1-[acp] + CO(2) + holo-[acyl-carrier protein] | intracellular | 2.3.1.41 | - | -
RXN3O-1803 | a palmitoyl-[acp] + a malonyl-[acp] ⇌ a 3-oxo-stearoyl-[acp] + CO(2) + holo-[acyl-carrier protein] | intracellular | - | - | -
MNXR64033_i | a cis-delta7-C26:1-[acp] + a malonyl-[acp] ⇌ a cis-delta9-3-oxo-C28:1-[acp] + CO(2) + holo-[acyl-carrier protein] | intracellular | 2.3.1.41 | - | -
MNXR64069_i | a cis,cis-delta7,25-C44:2-[acp] + a malonyl-[acp] ⇌ a cis,cis-delta9,27-3-oxo-C46:2-[acp] + CO(2) + holo-[acyl-carrier protein] | intracellular | 2.3.1.179 | MetaCyc_GHAC_560_MONOMER | -
MNXR64082_i | a cis,cis-delta11,29-3-oxo-C48:2-[acp] + CO(2) + holo-[acyl-carrier protein] ⇌ a cis,cis-delta9,27-C46:2-[acp] + a malonyl-[acp] | intracellular | 2.3.1.179 | MetaCyc_GHAC_560_MONOMER | -
MNXR64071_i | a malonyl-[acp] + a cis,cis-delta19-37-C56:2-[acp] ⇌ a cis,cis-delta21,39-3-oxo-C58:2-[acp] + CO(2) + holo-[acyl-carrier protein] | intracellular | 2.3.1.179 | MetaCyc_GHAC_560_MONOMER | -
MNXR64088_i | a cis,cis-delta5,17-C36:2-[acp] + a malonyl-[acp] ⇌ a cis,cis-delta7,19-3-oxo-C38:2-[acp] + CO(2) + holo-[acyl-carrier protein] | intracellular | 2.3.1.179 | MetaCyc_GHAC_560_MONOMER | -
MNXR36778_i | a 3-oxo-cis-vaccenoyl-[acp] + CO(2) + holo-[acyl-carrier protein] ⇌ a palmitoleoyl-[acp] + a malonyl-[acp] | intracellular | 2.3.1.179 | MetaCyc_GHAC_560_MONOMER | -
MNXR37224_i | (KDO)2-(palmitoleoyl)-lipid IVA + holo-[acyl-carrier protein] ⇌ a palmitoleoyl-[acp] + (KDO)2-lipid IVA | intracellular | 2.3.1.- | - | -
MNXR24189_i | H(+) + heptosyl-Kdo2-lipid IVA + ADP ⇌ (KDO)2-lipid IVA + ADP-L-glycero-beta-D-manno-heptose | intracellular | - | MetaCyc_GHAC_1546_MONOMER | -
MNXR37951_i | H(+) + ADP + (heptosyl)2-Kdo2-lipid A ⇌ ADP-L-glycero-beta-D-manno-heptose + heptosyl-Kdo2-lipid A | intracellular | 2.-.-.- | MetaCyc_GHAC_479_MONOMER or MetaCyc_GHAC_1555_MONOMER | -
MNXR37953_i | 2 H(+) + ADP-L-glycero-beta-D-manno-heptose + Kdo2-lipid A(6-) ⇌ ADP + heptosyl-Kdo2-lipid A | intracellular | 2.4.-.- | MetaCyc_GHAC_1546_MONOMER | -
MNXR37961_i | H(+) + ADP + lipid A-core ⇌ ADP-L-glycero-beta-D-manno-heptose + galactosyl-(glucosyl)3-(heptosyl)3-Kdo2-lipid A-bisphosphate | intracellular | 2.4.-.- | - | -
MNXR63881_i | H(+) + UDP + galactosyl-(glucosyl)3-(heptosyl)3-Kdo2-lipid A-bisphosphate ⇌ UDP-D-glucose(2-) + galactosyl-(glucosyl)2-(heptosyl)3-Kdo2-lipid A-bisphosphate | intracellular | 2.4.1.58 | - | -
MNXR63880_i | H(+) + UDP + galactosyl-(glucosyl)2-(heptosyl)3-Kdo2-lipid A-bisphosphate ⇌ UDP-D-glucose(2-) + galactosyl-glucosyl-(heptosyl)3-Kdo2-lipid A-bisphosphate | intracellular | 2.4.1.73 | - | -
MNXR63879_i | H(+) + UDP + galactosyl-glucosyl-(heptosyl)3-Kdo2-lipid A-bisphosphate ⇌ UDP-alpha-D-galactose + glucosyl-(heptosyl)3-Kdo2-lipid A-bisphosphate | intracellular | 2.4.1.44 | - | -
MNXR37957_i | H(+) + ADP + glucosyl-(heptosyl)3-Kdo2-lipid A-bisphosphate ⇌ ATP + glucosyl-(heptosyl)3-Kdo2-lipid A-phosphate | intracellular | 2.7.1.- | - | -
MNXR37956_i | H(+) + ADP + glucosyl-(heptosyl)3-Kdo2-lipid A-phosphate ⇌ ADP-L-glycero-beta-D-manno-heptose + glucosyl-(heptosyl)2-Kdo2-lipid A-phosphate | intracellular | 2.4.-.- | MetaCyc_GHAC_1549_MONOMER | -
MNXR37955_i | H(+) + ADP + glucosyl-(heptosyl)2-Kdo2-lipid A-phosphate ⇌ ATP + glucosyl-(heptosyl)2-Kdo2-lipid A | intracellular | 2.7.1.- | - | -
MNXR63878_i | H(+) + UDP + glucosyl-(heptosyl)2-Kdo2-lipid A ⇌ UDP-D-glucose(2-) + (heptosyl)2-Kdo2-lipid A | intracellular | 2.4.1.- | - | -
MNXR64048_i | a cis,cis-delta5,23-C42:2-[acp] + a malonyl-[acp] ⇌ a cis,cis-delta7,25-3-oxo-C44:2-[acp] + CO(2) + holo-[acyl-carrier protein] | intracellular | 2.3.1.179 | MetaCyc_GHAC_560_MONOMER | -
MNXR64076_i | a cis,cis-delta15,27-C46:2-[acp] + a malonyl-[acp] ⇌ a cis,cis-delta17,29-3-oxo-C48:2-[acp] + CO(2) + holo-[acyl-carrier protein] | intracellular | 2.3.1.179 | MetaCyc_GHAC_560_MONOMER | -
MNXR64010_i | a cis,cis-delta11,29-C48:2-[acp] + a malonyl-[acp] ⇌ a cis,cis-delta13,31-3-oxo-C50:2-[acp] + CO(2) + holo-[acyl-carrier protein] | intracellular | 2.3.1.179 | MetaCyc_GHAC_560_MONOMER | -
MNXR64023_i | a cis,cis-delta7,19-C38:2-[acp] + a malonyl-[acp] ⇌ a cis,cis-delta9,21-3-oxo-C40:2-[acp] + CO(2) + holo-[acyl-carrier protein] | intracellular | 2.3.1.179 | MetaCyc_GHAC_560_MONOMER | -
MNXR64055_i | a cis,cis-delta17,35-C54:2-[acp] + a malonyl-[acp] ⇌ a cis,cis-delta19,37-3-oxo-C56:2-[acp] + CO(2) + holo-[acyl-carrier protein] | intracellular | 2.3.1.179 | MetaCyc_GHAC_560_MONOMER | -
MNXR64087_i | a cis,cis-delta17,29-C48:2-[acp] + a malonyl-[acp] ⇌ a cis,cis-delta19,31-3-oxo-C50:2-[acp] + CO(2) + holo-[acyl-carrier protein] | intracellular | 2.3.1.179 | MetaCyc_GHAC_560_MONOMER | -
MNXR64060_i | a cis,cis-delta13,25-C44:2-[acp] + a malonyl-[acp] ⇌ a cis,cis-delta15,27-3-oxo-C46:2-[acp] + CO(2) + holo-[acyl-carrier protein] | intracellular | 2.3.1.179 | MetaCyc_GHAC_560_MONOMER | -
MNXR64046_i | a cis,cis-delta11,23-C42:2-[acp] + a malonyl-[acp] ⇌ a cis,cis-delta13,25-3-oxo-C44:2-[acp] + CO(2) + holo-[acyl-carrier protein] | intracellular | 2.3.1.179 | MetaCyc_GHAC_560_MONOMER | -
MNXR64030_i | a cis,cis-delta3,15-C34:2-[acp] + a malonyl-[acp] ⇌ a cis,cis-delta5,17-3-oxo-C36:2-[acp] + CO(2) + holo-[acyl-carrier protein] | intracellular | 2.3.1.179 | MetaCyc_GHAC_560_MONOMER | -
MNXR64090_i | a cis,cis-delta15,33-C52:2-[acp] + a malonyl-[acp] ⇌ a cis,cis-delta17,35-3-oxo-C54:2-[acp] + CO(2) + holo-[acyl-carrier protein] | intracellular | 2.3.1.179 | MetaCyc_GHAC_560_MONOMER | -
MNXR64081_i | a cis,cis-delta3,21-C40:2-[acp] + a malonyl-[acp] ⇌ a cis,cis-delta5,23-3-oxo-C42:2-[acp] + CO(2) + holo-[acyl-carrier protein] | intracellular | 2.3.1.179 | MetaCyc_GHAC_560_MONOMER | -
MNXR64070_i | a cis,cis-delta11,23-3-oxo-C42:2-[acp] + CO(2) + holo-[acyl-carrier protein] ⇌ a cis,cis-delta9,21-C40:2-[acp] + a malonyl-[acp] | intracellular | 2.3.1.179 | MetaCyc_GHAC_560_MONOMER | -
MNXR64016_i | a cis,cis-delta13,31-C50:2-[acp] + a malonyl-[acp] ⇌ a cis,cis-delta15,33-3-oxo-C52:2-[acp] + CO(2) + holo-[acyl-carrier protein] | intracellular | 2.3.1.179 | MetaCyc_GHAC_560_MONOMER | -
acyl-ACP:sn-glycerol-3-phosphate 1-O-acyltransferase | sn-glycerol 3-phosphate(2-) + acyl-[acyl-carrier protein] ⇌ 1-acyl-sn-glycerol 3-phosphate + holo-[acyl-carrier protein] | intracellular | 2.3.1.15 | MetaCyc_GHAC_430_MONOMER or MetaCyc_GHAC_435_MONOMER | -
acyl-ACP:1-acyl-sn-glycerol-3-phosphate 2-O-acyltransferase | a 1,2-diacylglycerol-3-phosphate + holo-[acyl-carrier protein] ⇌ 1-acyl-sn-glycerol 3-phosphate + acyl-[acyl-carrier protein] | intracellular | 2.3.1.51 | - | -
MNXR62017_i | H(+) + holo-[acyl-carrier protein] + malonyl-CoA ⇌ CoA + a malonyl-[acp] | intracellular | 2.3.1.39 | MetaCyc_GHAC_481_MONOMER | -
MNXR37202_i | (KDO)2-(palmitoleoyl-myristoyl)-lipid A + holo-[acyl-carrier protein] ⇌ a myristoyl-[acp] + (KDO)2-(palmitoleoyl)-lipid IVA | intracellular | 2.3.1.- | - | -
MNXR37201_i | holo-[acyl-carrier protein] + Kdo2-lipid A(6-) ⇌ (KDO)2-(lauroyl)-lipid IVA + a myristoyl-[acp] | intracellular | 2.3.1.- | - | -
MNXR23953_i | H(+) + NADH(2-) + a trans tetradec-2-enoyl-[acp] ⇌ a myristoyl-[acp] + NAD(+) | intracellular | 1.3.1.9 | - | -
MNXR26379_i | 2 H(+) + NADH(2-) + urate ⇌ 9H-xanthine + H2O + NAD(+) | intracellular | 1.17.1.4 | - | -
MNXR23954_i | H(+) + NADH(2-) + a trans hexadecenoyl-[acp] ⇌ a palmitoyl-[acp] + NAD(+) | intracellular | 1.3.1.9 | - | -
MNXR37887_i | H2O + a palmitoyl-[acp] ⇌ H(+) + palmitate + holo-[acyl-carrier protein] | intracellular | 3.1.2.14 | - | -
MNXR23952_i | H(+) + NADH(2-) + a trans dodec-2-enoyl-[acp] ⇌ a dodecanoyl-[acp] + NAD(+) | intracellular | 1.3.1.9 | - | -
MNXR23951_i | H(+) + NADH(2-) + a trans-Δ2-decenoyl-[acp] ⇌ a decanoyl-[acp] + NAD(+) | intracellular | 1.3.1.9 | - | -
MNXR63219_i | H(+) + a 2(R)-hydroperoxy fatty acid ⇌ CO(2) + H2O + fatty aldehyde | intracellular | - | - | -
R03758 | 2 H(+) + L-2-amino-3-oxobutanoate ⇌ ammonioacetone + CO(2) | intracellular | 1.1.1.103 | - | -
MNXR20389_i | glycine + a [glycine-cleavage complex H protein] N6-lipoyl-L-lysine ⇌ a [glycine-cleavage complex H protein] N6-aminomethyldihydrolipoyl-L-lysine + CO(2) | intracellular | 1.4.4.2 | - | -
MNXR3069_i | D-threo-isocitrate(3-) + NADP(+) ⇌ CO(2) + 2-oxoglutarate + NADPH | intracellular | 1.1.1.42 | MetaCyc_GHAC_1078_MONOMER | -
R09093 | (6R)-5,10-methylenetetrahydrofolate + H2O ⇌ formaldehyde + (6S)-5,6,7,8-tetrahydrofolate | intracellular | - | - | -
MNXR61515_i | an alkylamine + a [protein]-L-glutamine ⇌ NH4(+) + a protein-N5-alkylglutamine | intracellular | 2.3.2.13 | MetaCyc_GHAC_2056_MONOMER | -
MNXR22800_i | 2 a biotinylated [BCCP monomer] ⇌ a biotinylated [BCCP dimer] | intracellular | - | - | -
MNXR22557_i | pyruvate + hydroxylamine ⇌ H2O + pyruvate oxime | intracellular | - | - | -
MNXR444_i | H2O + cis-aconitate(3-) ⇌ D-threo-isocitrate(3-) | intracellular | 4.2.1.3 | MetaCyc_GHAC_1172_MONOMER | -
RXN-14047 | citrate ⇌ D-threo-isocitrate(3-) | intracellular | - | MetaCyc_GHAC_1172_MONOMER | -
MNXR64075_i | H(+) + a cis,cis-delta11,23-3-oxo-C42:2-[acp] + NADPH ⇌ a cis,cis-delta11,23-3-hydroxyC42:2-[acp] + NADP(+) | intracellular | 1.1.1.100 | MetaCyc_GHAC_1635_MONOMER | -
MNXR22261_i | H(+) + 2-iminoacetate + hydrogen peroxide ⇌ glycine + dioxygen | intracellular | 1.4.3.19 | - | -
MNXR63160_i | H2O + 4-hydroxy-2-nonenal-[Cys-Gly] conjugate ⇌ glycine + 4-hydroxy-2-nonenal-[L-Cys] conjugate | intracellular | 3.4.11.2 | MetaCyc_GHAC_1045_MONOMER | -
MNXR36124_i | S-alkyl-L-cysteine + glycine ⇌ a [Cys-Gly]-S-conjugate + H2O | intracellular | 3.4.11.2 | MetaCyc_GHAC_1045_MONOMER | -
MNXR22505_i | L-canavanine + fumarate(2-) ⇌ canavaninosuccinate | intracellular | 4.3.2.1 | MetaCyc_GHAC_529_MONOMER or MetaCyc_GHAC_1516_MONOMER | -
MNXR62050_i | H2O + 2 ferricytochrome c + dinitrogen oxide ⇌ 2 H(+) + 2 a reduced c-type cytochrome + 2 nitric oxide | intracellular | 1.7.2.5 | MetaCyc_GHAC_1531_MONOMER | -
MNXR61915_i | 2 H2O + 2 ferricytochrome c ⇌ 2 a reduced c-type cytochrome + hydrogen peroxide | intracellular | 1.11.1.5 | MetaCyc_GHAC_89_MONOMER or MetaCyc_GHAC_1113_MONOMER | -
MNXR22275_i | H2O + 2 an oxidized pseudoazurin + dinitrogen oxide ⇌ 2 H(+) + a reduced pseudoazurin + 2 nitric oxide | intracellular | 1.7.9.- | MetaCyc_GHAC_1531_MONOMER | -
MNXR9881_i | 2 H2O + CTP(3-) ⇌ H(+) + 2 H(+) + CMP + 2 phosphate | intracellular | 3.6.1.5 | - | -
MNXR14429_i | H(+) + 2 H(+) + UMP(2-) + 2 phosphate ⇌ UTP (3-) + 2 H2O | intracellular | 3.1.3.2, 3.6.1.29, 3.6.1.5 | - | -
MNXR62674_i | 3 H(+) + selenous acid + AMP + glutathione disulfide(2-) ⇌ 2 H(+) + adenosine 5'-phosphoselenate + 2 glutathione | intracellular | 1.8.4.9 | - | -
S-(2-Hydroxyacyl)glutathione hydrolase | H2O + S-(2-hydroxyacyl)glutathione ⇌ glutathione + 2-hydroxy carboxylate | intracellular | 3.1.2.6 | MetaCyc_GHAC_1166_MONOMER or MetaCyc_GHAC_1405_MONOMER | -
citrate hydroxymutase | isocitrate(3-) ⇌ citrate | intracellular | 4.2.1.3 | CCC13826_1408 | -
3-isopropylmalate dehydratase | (2S)-2-isopropylmalate(2-) ⇌ (2R,3S)-3-isopropylmalate(2-) | intracellular | 4.2.1.33 | CCC13826_2194 or CCC13826_0035 or MetaCyc_GHAC_1300_MONOMER or MetaCyc_GHAC_1860_MONOMER | -
MNXR49336_i | peptidylproline (ω = 180) ⇌ peptidylproline (ω = 0) | intracellular | 5.2.1.8 | MetaCyc_GHAC_480_MONOMER or MetaCyc_GHAC_76_MONOMER or MetaCyc_GHAC_522_MONOMER or MetaCyc_GHAC_928_MONOMER or MetaCyc_GHAC_1510_MONOMER or MetaCyc_GHAC_2061_MONOMER | -
MNXR12826_i | H2O + folate ⇌ 4-\{[(2-amino-4-hydroxypteridin-6-yl)methyl]amino\}benzoate + glutamate(1-) | intracellular | 3.4.17.11 | MetaCyc_GHAC_952_MONOMER | -
beta-Lactamhydrolase | beta-lactam + H2O ⇌ a substituted β-amino acid | intracellular | 3.5.2.6 | MetaCyc_GHAC_1871_MONOMER or MetaCyc_GHAC_2030_MONOMER | -
RXN-14006 | S-methyl-5-thio-D-ribulose 1-phosphate(2-) ⇌ 1-methylthio-xylulose 5-phosphate: C6H11O7PS | intracellular | - | - | -
MNXR14470_i | H2O + nigerose ⇌ 2 alpha-D-glucose | intracellular | 3.2.1.-, 3.2.1.20, 3.2.1.3 | MetaCyc_GHAC_903_MONOMER | -
MNXR49662_i | cellodextrin ⇌ cellulose + H2O | intracellular | 3.2.1.4 | MetaCyc_GHAC_903_MONOMER | -
RXN-14029 | a purine 2'-deoxyribonucleoside: + phosphate ⇌ purine nucleobase + 2-deoxy-alpha-D-ribose 1-phosphate(2-) | intracellular | - | MetaCyc_GHAC_843_MONOMER | -
MNXR37677_i | purine ribonucleoside + arsenate(2-) ⇌ ribose-1-arsenate + purine nucleobase | intracellular | 2.4.2.1 | MetaCyc_GHAC_843_MONOMER | -
MNXR37237_i | purine ribonucleoside + phosphate ⇌ alpha-D-ribose 1-phosphate(2-) + purine nucleobase | intracellular | 2.4.2.1 | MetaCyc_GHAC_843_MONOMER | -
MNXR20037_i | a cis-Δ3-decenoyl-[acp] ⇌ a trans-Δ2-decenoyl-[acp] | intracellular | 5.3.3.14 | - | -
MNXR20792_i | (S)-4,5-dihydroxypentane-2,3-dione ⇌ (2S,4S)-2-methyl-2,4-dihydroxydihydrofuran-3-one | intracellular | - | - | -
MNXR20794_i | H2O + (2S,4S)-2-methyl-2,4-dihydroxydihydrofuran-3-one ⇌ (2S,4S)-2-methyl-2,3,3,4-tetrahydroxytetrahydrofuran | intracellular | - | - | -
MNXR21687_i | 5'-deoxy-5'-fluoroadenosine + phosphate ⇌ 5-fluoro-5-deoxy-D-ribose-1-phosphate + adenine | intracellular | 2.4.2.1 | MetaCyc_GHAC_843_MONOMER | -
MNXR21688_i | 5-fluoro-5-deoxy-D-ribose-1-phosphate ⇌ 5-fluoro-5-deoxy-d-ribulose-1-phosphate | intracellular | 5.3.1.- | - | -
MNXR21689_i | fluoroacetaldehyde + glycerone phosphate ⇌ 5-fluoro-5-deoxy-d-ribulose-1-phosphate | intracellular | - | - | -
MNXR21667_i | 5'-chloro-5'-deoxyadenosine + phosphate ⇌ 5-chloro-5-deoxyribose 1-phosphate + adenine | intracellular | 2.4.2.1 | MetaCyc_GHAC_843_MONOMER | -
MNXR20082_i | H2O + adenosine ⇌ adenine + aldehydo-D-ribose | intracellular | 3.2.2.7 | - | -
MNXR24255_i | beta-D-ribose ⇌ aldehydo-D-ribose | intracellular | - | - | -
MNXR6175_i | H2O + uridine ⇌ uracil + aldehydo-D-ribose | intracellular | 3.2.2.3 | - | -
MNXR5507_i | H2O + cytidine ⇌ aldehydo-D-ribose + cytosine | intracellular | 3.2.2.- | - | -
MNXR24137_i | uracil + an AP(apurinic or apyrimidinic) site created by glycosylic bond cleavage ⇌ a DNA with uracil | intracellular | 3.2.2.27 | MetaCyc_GHAC_34_MONOMER or MetaCyc_GHAC_816_MONOMER or MetaCyc_GHAC_1616_MONOMER | -
MNXR37313_i | beta-D-glucose 1-phosphate(2-) ⇌ alpha-D-glucose 1-phosphate(2-) | intracellular | - | - | -
MNXR63873_i | single-stranded DNA ⇌ a short RNA Segment | intracellular | 2.7.7.- | MetaCyc_GHAC_360_MONOMER or MetaCyc_GHAC_796_MONOMER | -
MNXR61737_i | a DNA containing pyrimidine dimer + H2O ⇌ a DNA containing abasic site | intracellular | 3.2.2.17 | MetaCyc_GHAC_790_MONOMER | -
MNXR20028_i | a 3'-terminal unsaturated sugar + a 5'-phosphopolynucleotide ⇌ a DNA containing abasic site | intracellular | 4.2.99.18 | MetaCyc_GHAC_81_MONOMER or MetaCyc_GHAC_1255_MONOMER | -
MNXR63871_i | ADP + single-stranded DNA + phosphate ⇌ a supercoiled duplex DNA + ATP | intracellular | - | MetaCyc_GHAC_65_MONOMER or MetaCyc_GHAC_539_MONOMER or MetaCyc_GHAC_733_MONOMER or MetaCyc_GHAC_764_MONOMER | -
MNXR24216_i | 3-methyladenine + a DNA containing a purinic site ⇌ a DNA with alkylated adenine + H2O | intracellular | 3.2.2.20 | MetaCyc_GHAC_278_MONOMER | -
MNXR24217_i | a peptidoglycan polymer ⇌ a peptidoglycan polymer with GlcNAc end + a peptidoglycan polymer with 1,6-anhydromuropeptide end | intracellular | 3.2.1.- | MetaCyc_GHAC_1541_MONOMER | -
MNXR61873_i | H2O + N-substituted aminoacyl-tRNA ⇌ an N-substituted amino acid + polynucleotide | intracellular | 3.1.1.29 | MetaCyc_GHAC_1582_MONOMER | -
MNXR62606_i | H2O + Asn-tRNA(Asn) ⇌ 2 H(+) + L-asparagine zwitterion + tRNA(Asn) | intracellular | 3.1.1.29 | MetaCyc_GHAC_1582_MONOMER | -
MNXR63856_i | sn-glycerol 1-phosphate(2-) + a diacylglycerol prolipoprotein ⇌ a prolipoprotein + sn-glycerol 3-phosphate(2-) | intracellular | - | MetaCyc_GHAC_427_MONOMER or MetaCyc_GHAC_1505_MONOMER | -
MNXR61799_i | a prolipoprotein + H2O ⇌ a cleaved lipoprotein signal peptide + lipoprotein | intracellular | 3.4.23.36 | MetaCyc_GHAC_48_MONOMER or MetaCyc_GHAC_1796_MONOMER | -
RXN-13805 | hexadecanedioyl-CoA: C37H60N7O19P3S + sn-glycerol 3-phosphate(2-) ⇌ CoA + 1-C16:0-DCA-2-LPA: C19H35O9P | intracellular | - | MetaCyc_GHAC_430_MONOMER or MetaCyc_GHAC_435_MONOMER | -
MNXR55552_i | H(+) + guanosine 3',5'-bis(diphosphate) + AMP ⇌ ATP + GDP(2-) | intracellular | 2.7.6.5 | MetaCyc_GHAC_1576_MONOMER | -
MNXR63988_i | H2O + dGDP + an oxidized NrdH glutaredoxin-like protein ⇌ GDP(2-) + a reduced NrdH glutaredoxin-like protein | intracellular | 1.17.4.- | - | -
MNXR63987_i | H2O + dADP + an oxidized NrdH glutaredoxin-like protein ⇌ ADP + a reduced NrdH glutaredoxin-like protein | intracellular | 1.17.4.- | - | -
MNXR62119_i | CDP + an oxidized NrdH glutaredoxin-like protein ⇌ H2O + dCDP + a reduced NrdH glutaredoxin-like protein | intracellular | 1.17.4.- | - | -
MNXR63986_i | UDP + a reduced NrdH glutaredoxin-like protein ⇌ H2O + dUDP + an oxidized NrdH glutaredoxin-like protein | intracellular | 1.17.4.- | - | -
MNXR48354_i | a tRNA pseudouridine38-40 ⇌ a tRNA uridine38-40 | intracellular | 5.4.99.12 | MetaCyc_GHAC_64_MONOMER or MetaCyc_GHAC_879_MONOMER or MetaCyc_GHAC_1272_MONOMER or MetaCyc_GHAC_748_MONOMER | -
RXN-14026 | CMP + H2O ⇌ cytidine + phosphate | intracellular | - | MetaCyc_GHAC_583_MONOMER or MetaCyc_GHAC_1571_MONOMER | -
MNXR61838_i | ATP + double-stranded DNA ⇌ a negatively supercoiled DNA + ADP + phosphate | intracellular | 5.99.1.3 | MetaCyc_GHAC_4_MONOMER or MetaCyc_GHAC_632_MONOMER or MetaCyc_GHAC_845_MONOMER or MetaCyc_GHAC_1837_MONOMER | -
MNXR20040_i | a negatively supercoiled DNA ⇌ a relaxed DNA | intracellular | 5.99.1.2 | MetaCyc_GHAC_1887_MONOMER | -
MNXR62348_i | a peptidoglycan dimer (meso-diaminopimelate containing) + 2 H2O ⇌ a peptidoglycan with D,D cross-links (meso-diaminopimelate containing) + 2 D-alanine zwitterion + Undecaprenyl diphosphate | intracellular | 3.4.16.4 | MetaCyc_GHAC_1395_MONOMER | -
MNXR21182_i | 4 H2O + 2 a peptidoglycan dimer (mycobacteria) ⇌ H(+) + a peptidoglycan with D,D cross-links (mycobacteria) + 4 D-alanine zwitterion + ω, mono-trans,octa-cis-decaprenyl diphosphate | intracellular | - | MetaCyc_GHAC_1287_MONOMER | -
MNXR21372_i | H(+) + ω, mono-trans,octa-cis-decaprenyl diphosphate + a peptidoglycan dimer (mycobacteria) ⇌ 2 N-acetylglucosamine--N-acetylmuramyl-(pentapeptide) pyrophosphoryl-decaprenol | intracellular | 2.4.1.- | MetaCyc_GHAC_1287_MONOMER | -
MNXR62270_i | H(+) + N-acetylglucosamine--N-acetylmuramyl-(pentapeptide) pyrophosphoryl-decaprenol + UDP ⇌ N-acetylmuramoyl-pentapeptide-diphospho-decaprenol + UDP-N-acetyl-alpha-D-glucosamine(2-) | intracellular | 2.4.1.227 | MetaCyc_GHAC_1024_MONOMER or MetaCyc_GHAC_1248_MONOMER | -
MNXR62269_i | UDP-N-acetylmuramoyl-L-alanyl-D-glutamyl-6-carboxy-L-lysyl-D-alanyl-D-alanine + trans,octacis-decaprenyl phosphate ⇌ N-acetylmuramoyl-pentapeptide-diphospho-decaprenol + UMP(2-) | intracellular | 2.7.8.- | - | -
RXN-14025 | UMP(2-) + H2O ⇌ uridine + phosphate | intracellular | - | MetaCyc_GHAC_583_MONOMER or MetaCyc_GHAC_1571_MONOMER | -
MNXR62354_i | H(+) + N-acetylmuramoyl-L-alanyl-D-glutamyl-L-lysyl-D-alanine-diphosphoundecaprenyl-N-acetylglucosamine + UDP ⇌ N-acetylmuramoyl-L-alanyl-γ-D-glutamyl-L-lysyl- D-alanyl-diphosphoundecaprenol + UDP-N-acetyl-alpha-D-glucosamine(2-) | intracellular | 2.4.1.227 | MetaCyc_GHAC_1024_MONOMER or MetaCyc_GHAC_1248_MONOMER | -
MNXR21181_i | 4 H2O + 2 a peptidoglycan dimer (mycobacteria) ⇌ H(+) + a peptidoglycan with L,D cross-links (mycobacteria) + 4 D-alanine zwitterion + ω, mono-trans,octa-cis-decaprenyl diphosphate | intracellular | - | - | -
MNXR61525_i | undecaprenyldiphosphonato-N-acetyl-(N-acetylglucosaminyl)muramoyl-L-alanyl-gamma-D-glutamyl-L-lysyl-D-alanyl-D-alanine + peptidoglycan ⇌ peptidoglycan + Undecaprenyl diphosphate | intracellular | 2.4.1.129 | MetaCyc_GHAC_1287_MONOMER | -
MNXR63920_i | H(+) + a peptidoglycan dimer (meso-diaminopimelate containing) + Undecaprenyl diphosphate ⇌ 2 N-acetylmuramoyl-L-alanyl-D-glutamyl-meso-2,6-diaminopimelyl-D-alanyl-D-alanine-diphosphoundecaprenyl-N-acetylglucosamine | intracellular | 2.4.1.129 | - | -
fluoroacetaldehyde:L-threonine aldehydetransferase | 4-fluoro-L-threonine zwitterion + acetaldehyde ⇌ L-threonine zwitterion + fluoroacetaldehyde | intracellular | 2.2.1.8 | - | -
MNXR21736_i | 4 H(+) + phthalate(2-) + 2,2'-disulfonyl azobenzene + 3-[(4-amino-6-chloro-1,3,5-triazin-2-yl)amino]benzenesulfonate ⇌ Reactive Blue 5 + hydrogen peroxide | intracellular | 1.11.1.19 | MetaCyc_GHAC_1164_MONOMER or MetaCyc_GHAC_1403_MONOMER | -
MNXR56429_i | H(+) + serine zwitterion + phosphate ⇌ H(+) + O-phosphonatooxyserine(2-) + H2O | intracellular | 3.1.3.3 | MetaCyc_GHAC_590_MONOMER | -
MNXR19655_i | DNA combined with exogenous DNA to form a recombinational junction ⇌ resolution of recombinational junction formation of two intact strands | intracellular | 3.1.22.4 | MetaCyc_GHAC_2138_MONOMER | -
D-glycero-beta-D-manno-heptose-7-phosphate aldose-ketose-isomerase | sedoheptulose 7-phosphate(2-) ⇌ D-glycero-D-manno-heptose 7-phosphate | intracellular | 5.3.1.28 | MetaCyc_GHAC_1247_MONOMER | -
MNXR58824_i | H(+) + D-glycero-beta-D-manno-heptose 1,7-bisphosphate + ADP ⇌ D-glycero-D-manno-heptose 7-phosphate + ATP | intracellular | 2.7.1.167 | MetaCyc_GHAC_1248_MONOMER | -
MNXR62919_i | H2O + phosphatidylglycerophosphate (1-octadecenoyl(9Z), 2-palmitoyl) ⇌ phosphate + 1-18:1-2-16:0-phosphatidylglycerol | intracellular | 3.1.3.27 | - | -
MNXR62226_i | glycolaldehyde + 2-amino-6-(hydroxymethyl)-7,8-dihydropteridin-4-ol ⇌ 7,8-dihydromonapterin | intracellular | 4.1.2.25 | MetaCyc_GHAC_429_MONOMER | -
D-arabinose-5-phosphate aldose-ketose-isomerase | D-arabinose 5-phosphate ⇌ D-ribulose 5-phosphate(2-) | intracellular | 5.3.1.13 | MetaCyc_GHAC_2107_MONOMER | -
Acyl-CoA hydrolase | H2O + acyl-CoA ⇌ H(+) + CoA + fatty acid anion | intracellular | 3.1.2.18, 3.1.2.19, 3.1.2.20 | MetaCyc_GHAC_2136_MONOMER | -
MNXR62124_i | (S)-4,5-dihydroxypentane-2,3-dione ⇌ (2R,4S)-2-methyl-2,4-dihydroxydihydrofuran-3-one | intracellular | - | - | -
MNXR62125_i | H2O + (2R,4S)-2-methyl-2,4-dihydroxydihydrofuran-3-one ⇌ (2R,4S)-2-methyltetrahydrofuran-2,3,3,4-tetrol | intracellular | - | - | -
MNXR20038_i | a protein with correct disulfide bonds ⇌ a protein with incorrect disulfide bonds | intracellular | 5.3.4.1 | MetaCyc_GHAC_2100_MONOMER | -
MNXR24194_i | a DNA segment ⇌ a DNA segment in reverse orientation | intracellular | 5.99.1.- | MetaCyc_GHAC_112_MONOMER or MetaCyc_GHAC_1848_MONOMER or MetaCyc_GHAC_2080_MONOMER | -
MNXR2316_i | (6R)-5,10-methenyltetrahydrofolate + ADP + phosphate ⇌ (6S)-5-formyltetrahydrofolate(2-) + ATP | intracellular | 6.3.3.2 | MetaCyc_GHAC_1131_MONOMER | -
BIOMASS_REACTION | glycine + L-tyrosine zwitterion + L-aspartate(1-) + L-lysinium(1+) + L-threonine zwitterion + L-isoleucine zwitterion + L-leucine zwitterion + L-valine zwitterion + L-argininium(1+) + L-asparagine zwitterion + glutamate(1-) + L-glutamine zwitterion + L-proline + L-histidine zwitterion + L-alanine zwitterion + L-serine + L-cysteine zwitterion + L-methionine zwitterion + L-phenylalanine + L-tryptophan zwitterion + AMP + GMP(3-) + CMP + UMP(2-) + dAMP + dGMP(2-) + dCMP(2-) + dTMP + glycogen + ATP → ADP + phosphate + biomass | biomass | - | - | -
MNXR19827_i | polypeptide ⇌ 2 polypeptide | intracellular | 3.4.11.-, 3.4.11.2, 3.4.21.- | MetaCyc_GHAC_1070_MONOMER or MetaCyc_GHAC_1045_MONOMER | -
Arylsulfate:phenol sulfotransferase | aryl sulfate + phenol ⇌ aryl sulfate + phenol | intracellular | 2.8.2.22 | MetaCyc_GHAC_237_MONOMER or MetaCyc_GHAC_904_MONOMER or MetaCyc_GHAC_1714_MONOMER | -
3'-Phosphoadenylylsulfate:phenol sulfotransferase | phenol + 3'-phosphoadenosine-5'-phosphosulfate ⇌ aryl sulfate + adenosine 3',5'-bisphosphate | intracellular | 2.8.2.1 | MetaCyc_GHAC_237_MONOMER or MetaCyc_GHAC_1714_MONOMER | -
MNXR62276_i | H(+) + N-acetyl-serotonin sulfate + adenosine 3',5'-bisphosphate ⇌ 3'-phosphoadenosine-5'-phosphosulfate + N-acetylserotonin | intracellular | 2.8.2.1 | MetaCyc_GHAC_237_MONOMER or MetaCyc_GHAC_1714_MONOMER | -
MNXR21033_i | H(+) + 5-hydroxytryptophol sulfate + adenosine 3',5'-bisphosphate ⇌ 3'-phosphoadenosine-5'-phosphosulfate + 5-hydroxytryptophol | intracellular | 2.8.2.1 | MetaCyc_GHAC_237_MONOMER or MetaCyc_GHAC_1714_MONOMER | -
MNXR1767_i | H(+) + dopamine 3-O-sulfate + adenosine 3',5'-bisphosphate ⇌ dopamine + 3'-phosphoadenosine-5'-phosphosulfate | intracellular | 2.8.2.1 | MetaCyc_GHAC_237_MONOMER or MetaCyc_GHAC_1714_MONOMER | -
MNXR20941_i | H(+) + adenosine 3',5'-bisphosphate + thyroxine sulfate(1-) ⇌ 3'-phosphoadenosine-5'-phosphosulfate + thyroxine | intracellular | 2.8.2.1 | MetaCyc_GHAC_237_MONOMER or MetaCyc_GHAC_1714_MONOMER | -
MNXR21030_i | H(+) + serotonin O-sulfate + adenosine 3',5'-bisphosphate ⇌ serotonin + 3'-phosphoadenosine-5'-phosphosulfate | intracellular | 2.8.2.1 | MetaCyc_GHAC_237_MONOMER or MetaCyc_GHAC_1714_MONOMER | -
MNXR62275_i | H(+) + 6-sulfatoxymelatonin + adenosine 3',5'-bisphosphate ⇌ 3'-phosphoadenosine-5'-phosphosulfate + 6-hydroxymelatonin | intracellular | 2.8.2.1 | MetaCyc_GHAC_237_MONOMER or MetaCyc_GHAC_1714_MONOMER | -
MNXR5132_i | H(+) + adenosine 3',5'-bisphosphate + triiodothyronine sulfate ⇌ 3,3',5-triiodo-L-thyronine + 3'-phosphoadenosine-5'-phosphosulfate | intracellular | 2.8.2.1 | MetaCyc_GHAC_237_MONOMER or MetaCyc_GHAC_1714_MONOMER | -
MNXR61766_i | H2O + protein polypeptide chain ⇌ aspartate(1-) + protein polypeptide chain | intracellular | 3.4.19.5 | MetaCyc_GHAC_701_MONOMER or MetaCyc_GHAC_1625_MONOMER | -
MNXR20651_i | ATP + long chain polyphosphate ⇌ long chain polyphosphate + ADP | intracellular | 2.7.4.1 | MetaCyc_GHAC_2050_MONOMER or MetaCyc_GHAC_955_MONOMER | -